Nucleotide Metabolism in an organism or community that the file does not name
Subsystem of BIGb0393 (Mvgnu/glyclact), a genome-scale metabolic model of an organism or community that the file does not name. It holds 4 reactions and 3 genes.
The model file names no subsystems; reactions are grouped by the subsystem or pathway that their identifiers have in BiGG, VMH, KEGG or MetaCyc, so a group may be only a fragment of its pathway.

- ATP + Ammonium + UTP → ADP + CTP + 2 H+ + Phosphate in the cytosol. CTP synthase  NH3 (EC 6.3.4.2), encoded by MLEJPJDI_03796.
- 5-Methylcytosine + H2O + H+ → Ammonium + Thymine in the cytosol. 5-Methylcytosine aminohydrolase (EC 3.5.4.1), encoded by MLEJPJDI_00879 or MLEJPJDI_04153.
- Deoxyguanosine + Phosphate ⇌ 2-Deoxy-D-ribose 1-phosphate + Guanine in the cytosol. Purine-nucleoside phosphorylase (Deoxyguanosine), no gene assigned.
- Deoxyinosine + Phosphate ⇌ 2-Deoxy-D-ribose 1-phosphate + Hypoxanthine in the cytosol. Purine-nucleoside phosphorylase (Deoxyinosine), no gene assigned.